Alanine, aspartate and glutamate metabolism in Homo sapiens
Subsystem of ecModel_batch (SysBioChalmers/EnzymeConstrained_humanModels), a genome-scale metabolic model of Homo sapiens. It holds 53 reactions and 27 genes.

reaction | equation | compartment | EC | gene rule | PMID
HMR_3822No1: (No1) | 1-pyrroline-5-carboxylate [mitochondria] + 2 H2O [mitochondria] + NAD+ [mitochondria] + 2.3148e-05 prot_P30038 [extracellular] -> glutamate [mitochondria] + H+ [mitochondria] + NADH [mitochondria] | several | - | ALDH4A1 | -
arm_HMR_3802_REV: (reversible) (arm) | glutamate + H2O + NAD+ -> pmet_HMR_3802_REV | mitochondria | - | GLUD1 or GLUD2 | -
HMR_3802_REVNo1: (reversible) (No1) | 3.3467e-06 prot_P00367 [extracellular] + pmet_HMR_3802_REV [mitochondria] -> AKG [mitochondria] + 2 H+ [mitochondria] + NADH [mitochondria] + NH3 [mitochondria] | several | - | GLUD1 | -
arm_HMR_3802: (arm) | AKG + 2 H+ + NADH + NH3 -> pmet_HMR_3802 | mitochondria | - | GLUD1 or GLUD2 | -
HMR_3802No1: (No1) | pmet_HMR_3802 [mitochondria] + 2.1368e-06 prot_P00367 [extracellular] -> glutamate [mitochondria] + H2O [mitochondria] + NAD+ [mitochondria] | several | - | GLUD1 | -
arm_HMR_3804_REV: (reversible) (arm) | glutamate + H2O + NADP+ -> pmet_HMR_3804_REV | mitochondria | - | GLUD1 or GLUD2 | -
HMR_3804_REVNo1: (reversible) (No1) | 6.9514e-07 prot_P00367 [extracellular] + pmet_HMR_3804_REV [mitochondria] -> AKG [mitochondria] + 2 H+ [mitochondria] + NADPH [mitochondria] + NH3 [mitochondria] | several | - | GLUD1 | -
arm_HMR_3804: (arm) | AKG + 2 H+ + NADPH + NH3 -> pmet_HMR_3804 | mitochondria | - | GLUD1 or GLUD2 | -
HMR_3804No1: (No1) | 7.1685e-07 prot_P00367 [extracellular] + pmet_HMR_3804 [mitochondria] -> glutamate [mitochondria] + H2O [mitochondria] + NADP+ [mitochondria] | several | - | GLUD1 | -
HMR_3827_REVNo1: (reversible) (No1) | glutamate [mitochondria] + OAA [mitochondria] + 6.3131e-07 prot_P00505 [extracellular] -> AKG [mitochondria] + aspartate [mitochondria] | several | - | GOT2 | -
HMR_3827No1: (No1) | AKG [mitochondria] + aspartate [mitochondria] + 6.3131e-07 prot_P00505 [extracellular] -> glutamate [mitochondria] + OAA [mitochondria] | several | - | GOT2 | -
HMR_4109_REVNo1: (reversible) (No1) | glutamate [mitochondria] + pyruvate [mitochondria] + 3.215e-05 prot_Q8TD30 [extracellular] -> AKG [mitochondria] + alanine [mitochondria] | several | - | GPT2 | -
HMR_3865No1: (No1) | 3-sulfinoalanine [mitochondria] + AKG [mitochondria] + H+ [mitochondria] + 6.3131e-07 prot_P00505 [extracellular] -> 3-sulfinylpyruvic acid [mitochondria] + glutamate [mitochondria] | several | - | GOT2 | -
HMR_4693_REVNo1: (reversible) (No1) | glutamate [mitochondria] + succinate semialdehyde [mitochondria] + 9.5238e-06 prot_P80404 [extracellular] -> 4-aminobutyrate [mitochondria] + AKG [mitochondria] | several | - | ABAT | -
HMR_4693No1: (No1) | 4-aminobutyrate [mitochondria] + AKG [mitochondria] + 9.5238e-06 prot_P80404 [extracellular] -> glutamate [mitochondria] + succinate semialdehyde [mitochondria] | several | - | ABAT | -
HMR_4287No1: (No1) | H2O [mitochondria] + NADP+ [mitochondria] + succinate semialdehyde [mitochondria] + 1.1804e-07 prot_P00338 [extracellular] -> 2 H+ [mitochondria] + NADPH [mitochondria] + succinate [mitochondria] | several | - | LDHA | -
HMR_4285No1: (No1) | H2O [mitochondria] + NAD+ [mitochondria] + succinate semialdehyde [mitochondria] + 4.0258e-06 prot_P51649 [extracellular] -> 2 H+ [mitochondria] + NADH [mitochondria] + succinate [mitochondria] | several | - | ALDH5A1 | -
HMR_4109No1: (No1) | AKG [mitochondria] + alanine [mitochondria] + 2.4719e-06 prot_Q8TD30 [extracellular] -> glutamate [mitochondria] + pyruvate [mitochondria] | several | - | GPT2 | -
arm_HMR_4197: (arm) | glutamine + pyruvate -> pmet_HMR_4197 | mitochondria | - | AADAT or KYAT3 | -
HMR_4197No1: (No1) | pmet_HMR_4197 [mitochondria] + 9.5785e-06 prot_Q8N5Z0 [extracellular] -> 2-oxoglutaramate [mitochondria] + alanine [mitochondria] | several | - | AADAT | -
HMR_4115No1: (No1) | 2-oxoglutaramate [mitochondria] + H2O [mitochondria] + 1.5873e-05 prot_Q9NQR4 [extracellular] -> AKG [mitochondria] + H+ [mitochondria] + NH3 [mitochondria] | several | - | NIT2 | -
HMR_6780No1: (No1) | AKG [mitochondria] + tyrosine [mitochondria] + 6.3131e-07 prot_P00505 [extracellular] -> 4-hydroxyphenylpyruvate [mitochondria] + glutamate [mitochondria] | several | - | GOT2 | -
HMR_4197No2: (No2) | pmet_HMR_4197 [mitochondria] + 9.5785e-06 prot_Q6YP21 [extracellular] -> 2-oxoglutaramate [mitochondria] + alanine [mitochondria] | several | - | KYAT3 | -
HMR_8626No1: (No1) | acetyl-CoA [mitochondria] + aspartate [mitochondria] + 0.039124 prot_Q8N9F0 [extracellular] -> CoA [mitochondria] + H+ [mitochondria] + N-acetyl-L-aspartate [mitochondria] | several | - | ASPNAT | -
HMR_3804No2: (No2) | 7.1685e-07 prot_P49448 [extracellular] + pmet_HMR_3804 [mitochondria] -> glutamate [mitochondria] + H2O [mitochondria] + NADP+ [mitochondria] | several | - | GLUD2 | -
HMR_3804_REVNo2: (reversible) (No2) | 6.9514e-07 prot_P49448 [extracellular] + pmet_HMR_3804_REV [mitochondria] -> AKG [mitochondria] + 2 H+ [mitochondria] + NADPH [mitochondria] + NH3 [mitochondria] | several | - | GLUD2 | -
HMR_3802No2: (No2) | pmet_HMR_3802 [mitochondria] + 2.1368e-06 prot_P49448 [extracellular] -> glutamate [mitochondria] + H2O [mitochondria] + NAD+ [mitochondria] | several | - | GLUD2 | -
HMR_3802_REVNo2: (reversible) (No2) | 3.3467e-06 prot_P49448 [extracellular] + pmet_HMR_3802_REV [mitochondria] -> AKG [mitochondria] + 2 H+ [mitochondria] + NADH [mitochondria] + NH3 [mitochondria] | several | - | GLUD2 | -
HMR_3862No1: (No1) | asparagine [mitochondria] + H2O [mitochondria] + 8.7078e-05 prot_Q7L266 [extracellular] -> aspartate [mitochondria] + H+ [mitochondria] + NH3 [mitochondria] | several | - | ASRGL1 | -
HMR_3870No1: (No1) | GSSG [mitochondria] + H+ [mitochondria] + NADPH [mitochondria] + 1.3228e-06 prot_P00390 [extracellular] -> 2 GSH [mitochondria] + NADP+ [mitochondria] | several | - | GSR | -
HMR_3873No1: (No1) | 2 ATP [mitochondria] + CO2 [mitochondria] + H2O [mitochondria] + NH3 [mitochondria] + 4.8478e-05 prot_P31327 [extracellular] -> 2 ADP [mitochondria] + carbamoyl-phosphate [mitochondria] + 2 H+ [mitochondria] + Pi [mitochondria] | several | - | CPS1 | -
HMR_8654No1: (No1) | 2 ATP [mitochondria] + HCO3- [mitochondria] + NH3 [mitochondria] + 4.8478e-05 prot_P31327 [extracellular] -> 2 ADP [mitochondria] + carbamoyl-phosphate [mitochondria] + H+ [mitochondria] + Pi [mitochondria] | several | - | CPS1 | -
HMR_3892No1: (No1) | glutamine [mitochondria] + H2O [mitochondria] + 1.2626e-05 prot_O94925 [extracellular] -> glutamate [mitochondria] + H+ [mitochondria] + NH3 [mitochondria] | several | - | GLS | -
HMR_4118No1: (No1) | GSSG [cytosol] + H+ [cytosol] + NADPH [cytosol] + 1.3228e-06 prot_P00390 [extracellular] -> 2 GSH [cytosol] + NADP+ [cytosol] | several | - | GSR | -
HMR_7642 | D-alanine -> alanine | cytosol | - | PLPBP | -
HMR_7642_REV: (reversible) | alanine -> D-alanine | cytosol | - | PLPBP | -
HMR_3811No1: (No1) | aspartate [cytosol] + ATP [cytosol] + citrulline [cytosol] + 2.145e-05 prot_P00966 [extracellular] -> AMP [cytosol] + argininosuccinate [cytosol] + H+ [cytosol] + PPi [cytosol] | several | - | ASS1 | -
arm_HMR_3813_REV: (reversible) (arm) | argininosuccinate -> pmet_HMR_3813_REV | cytosol | - | ASL or CRCP | -
HMR_3813_REVNo1: (reversible) (No1) | 8.4688e-05 prot_P04424 [extracellular] + pmet_HMR_3813_REV [cytosol] -> arginine [cytosol] + fumarate [cytosol] | several | - | ASL | -
arm_HMR_3813: (arm) | arginine + fumarate -> pmet_HMR_3813 | cytosol | - | ASL or CRCP | -
HMR_3813No1: (No1) | pmet_HMR_3813 [cytosol] + 8.0515e-06 prot_P04424 [extracellular] -> argininosuccinate [cytosol] | several | - | ASL | -
HMR_3813No2: (No2) | pmet_HMR_3813 [cytosol] + 8.0515e-06 prot_O75575 [extracellular] -> argininosuccinate [cytosol] | several | - | CRCP | -
HMR_3813_REVNo2: (reversible) (No2) | 8.4688e-05 prot_O75575 [extracellular] + pmet_HMR_3813_REV [cytosol] -> arginine [cytosol] + fumarate [cytosol] | several | - | CRCP | -
HMR_3829No1: (No1) | AKG [cytosol] + aspartate [cytosol] + 8.6266e-07 prot_P17174 [extracellular] -> glutamate [cytosol] + OAA [cytosol] | several | - | GOT1 | -
HMR_3890No1: (No1) | ATP [cytosol] + glutamate [cytosol] + NH3 [cytosol] + 5.2709e-06 prot_P15104 [extracellular] -> ADP [cytosol] + glutamine [cytosol] + Pi [cytosol] | several | - | GLUL | -
HMR_9802No1: (No1) | glutamine [cytosol] + H2O [cytosol] + 1.2626e-05 prot_Q9UI32 [extracellular] -> glutamate [cytosol] + H+ [cytosol] + NH3 [cytosol] | several | - | GLS2 | -
HMR_4690No1: (No1) | glutamate [cytosol] + H+ [cytosol] + 3.6075e-05 prot_Q99259 [extracellular] -> 4-aminobutyrate [cytosol] + CO2 [cytosol] | several | - | GAD1 | -
HMR_3829_REVNo1: (reversible) (No1) | glutamate [cytosol] + OAA [cytosol] + 8.6266e-07 prot_P17174 [extracellular] -> AKG [cytosol] + aspartate [cytosol] | several | - | GOT1 | -
HMR_3831No1: (No1) | aspartate [cytosol] + 1.3603e-06 prot_P07954 [extracellular] -> fumarate [cytosol] + H+ [cytosol] + NH3 [cytosol] | several | - | FH | -
HMR_3903No1: (No1) | aspartate [cytosol] + ATP [cytosol] + glutamine [cytosol] + H2O [cytosol] + 0.0001634 prot_P08243 [extracellular] -> AMP [cytosol] + asparagine [cytosol] + glutamate [cytosol] + H+ [cytosol] + PPi [cytosol] | several | - | ASNS | -
HMR_4172No1: (No1) | asparagine [cytosol] + H2O [cytosol] + 8.7078e-05 prot_Q7L266 [extracellular] -> aspartate [cytosol] + H+ [cytosol] + NH3 [cytosol] | several | - | ASRGL1 | -
HMR_4196No1: (No1) | glutamine [cytosol] + pyruvate [cytosol] + 9.5785e-06 prot_Q16773 [extracellular] -> 2-oxoglutaramate [cytosol] + alanine [cytosol] | several | - | KYAT1 | -
HMR_4114No1: (No1) | 2-oxoglutaramate [cytosol] + H2O [cytosol] + 1.5873e-05 prot_Q9NQR4 [extracellular] -> AKG [cytosol] + H+ [cytosol] + NH3 [cytosol] | several | - | NIT2 | -

Genes: PLPBP, GLUD1, GLUD2, ASS1, ASL, CRCP, ALDH4A1, GOT2, GOT1, FH, ASRGL1, GSR, CPS1, GLUL, GLS, GLS2, ASNS, GPT2, NIT2, KYAT1, AADAT, KYAT3, LDHA, GAD1, ABAT, ASPNAT, ALDH5A1